# Polyketide sugar unit biosynthesis - Bifidobacterium adolescentis JCM 19861
KEGG pathway bfj00523
Organism: Bifidobacterium adolescentis JCM 19861 (Prokaryotes > Bacteria > Actinomycetota > Bifidobacterium)
Projected from a reference pathway through KEGG orthologs, so not all of it need apply to this organism.
Class: Metabolism > Metabolism of terpenoids and polyketides

[dTDP-L-Rha biosynthesis, Glc-1P => dTDP-L-Rha (module M00793, complete in this genome)]
1) D-Glucose 1-phosphate => dTDP-glucose. dTTP + D-Glucose 1-phosphate <=> Diphosphate + dTDP-glucose (R02328, EC 2.7.7.24). Catalysed by glucose-1-phosphate thymidylyltransferase: rfbA_1 (B19861_16150), rfbA_2 (B19861_17340).
2) dTDP-glucose => dTDP-4-oxo-6-deoxy-D-glucose. dTDP-glucose <=> dTDP-4-oxo-6-deoxy-D-glucose + H2O (R06513, EC 4.2.1.46). Catalysed by dTDP-glucose 4,6-dehydratase: rfbB_1 (B19861_16170), rfbB_2 (B19861_17180), rfbB_3 (B19861_17240).
3) dTDP-4-oxo-6-deoxy-D-glucose <=> dTDP-4-dehydro-beta-L-rhamnose (R06514, EC 5.1.3.13). Catalysed by dTDP-4-dehydrorhamnose 3,5-epimerase/reductase: B19861_16160, B19861_17230.
4) dTDP-4-dehydro-beta-L-rhamnose => dTDP-L-rhamnose. dTDP-L-rhamnose + NADP+ <=> dTDP-4-dehydro-beta-L-rhamnose + NADPH + H+ (R02777, EC 1.1.1.133). Catalysed by dTDP-4-dehydrorhamnose 3,5-epimerase/reductase: B19861_16160, B19861_17230.

[Modules complete in this genome]
dTDP-L-Rha biosynthesis, Glc-1P => dTDP-L-Rha (M00793)
